Terpenoid backbone biosynthesis - Pseudomonas sp. KUIN-1
KEGG pathway psku00900
Organism: Pseudomonas sp. KUIN-1 (Prokaryotes > Bacteria > other Gammaproteobacteria > Pseudomonas)
Derived from the reference map by orthology, which does not show that the pathway is active here.
Class: Metabolism > Metabolism of terpenoids and polyketides

## C5 isoprenoid biosynthesis, non-mevalonate pathway (module M00096, partly present)
1) D-Glyceraldehyde 3-phosphate + Pyruvate <=> 1-Deoxy-D-xylulose 5-phosphate. Pyruvate + D-Glyceraldehyde 3-phosphate <=> 1-Deoxy-D-xylulose 5-phosphate + CO2 (R05636, EC 2.2.1.7). Catalysed by 1-deoxy-D-xylulose-5-phosphate synthase: dxs (KUIN1_06160).
2) 1-Deoxy-D-xylulose 5-phosphate => 2-C-Methyl-D-erythritol 4-phosphate. 2-C-Methyl-D-erythritol 4-phosphate + NADP+ <=> 1-Deoxy-D-xylulose 5-phosphate + NADPH + H+ (R05688, EC 1.1.1.267). Catalysed by 1-deoxy-D-xylulose-5-phosphate reductoisomerase: dxr (KUIN1_14320).
3) 2-C-Methyl-D-erythritol 4-phosphate => 4-(Cytidine 5'-diphospho)-2-C-methyl-D-erythritol. 2-C-Methyl-D-erythritol 4-phosphate + CTP <=> 4-(Cytidine 5'-diphospho)-2-C-methyl-D-erythritol + Diphosphate (R05633, EC 2.7.7.60). Catalysed by 2-C-methyl-D-erythritol 4-phosphate cytidylyltransferase: ispD (KUIN1_14490).
4) 4-(Cytidine 5'-diphospho)-2-C-methyl-D-erythritol => 2-Phospho-4-(cytidine 5'-diphospho)-2-C-methyl-D-erythritol. 4-(Cytidine 5'-diphospho)-2-C-methyl-D-erythritol + ATP <=> 2-Phospho-4-(cytidine 5'-diphospho)-2-C-methyl-D-erythritol + ADP (R05634, EC 2.7.1.148). Catalysed by 4-diphosphocytidyl-2-C-methyl-D-erythritol kinase: ispE (KUIN1_09850).
5) 2-Phospho-4-(cytidine 5'-diphospho)-2-C-methyl-D-erythritol => 2-C-Methyl-D-erythritol 2,4-cyclodiphosphate. 2-Phospho-4-(cytidine 5'-diphospho)-2-C-methyl-D-erythritol <=> 2-C-Methyl-D-erythritol 2,4-cyclodiphosphate + CMP (R05637, EC 4.6.1.12). Catalysed by 2-C-methyl-D-erythritol 2,4-cyclodiphosphate synthase: ispF (KUIN1_14530).
6) 2-C-Methyl-D-erythritol 2,4-cyclodiphosphate => 1-Hydroxy-2-methyl-2-butenyl 4-diphosphate. 2-C-Methyl-D-erythritol 2,4-cyclodiphosphate + 2 Reduced ferredoxin <=> 1-Hydroxy-2-methyl-2-butenyl 4-diphosphate + H2O + 2 Oxidized ferredoxin (R08689, EC 1.17.7.1). Catalysed by (E)-4-hydroxy-3-methylbut-2-enyl-diphosphate synthase: ispG (KUIN1_13050). Alternatively: 1-Hydroxy-2-methyl-2-butenyl 4-diphosphate + H2O + Oxidized flavodoxin <=> 2-C-Methyl-D-erythritol 2,4-cyclodiphosphate + Reduced flavodoxin (R10859, EC 1.17.7.3). Catalysed by (E)-4-hydroxy-3-methylbut-2-enyl-diphosphate synthase: ispG.
7) 1-Hydroxy-2-methyl-2-butenyl 4-diphosphate => Isopentenyl diphosphate. 1-Hydroxy-2-methyl-2-butenyl 4-diphosphate + 2 Reduced ferredoxin + 2 H+ <=> Isopentenyl diphosphate + 2 Oxidized ferredoxin + H2O (R05884, EC 1.17.7.4). Catalysed by 4-hydroxy-3-methylbut-2-en-1-yl diphosphate reductase: ispH (KUIN1_07270).
8) Isopentenyl diphosphate <=> Dimethylallyl diphosphate. Reaction R01123. No gene is listed for this step.

## C10-C20 isoprenoid biosynthesis, bacteria (module M00364, partly present)
1) Dimethylallyl diphosphate + Isopentenyl diphosphate => Geranyl diphosphate. Dimethylallyl diphosphate + Isopentenyl diphosphate <=> Diphosphate + Geranyl diphosphate (R01658, EC 2.5.1.1). Catalysed by geranylgeranyl diphosphate synthase, type II: KUIN1_06170.
2) Geranyl diphosphate + Isopentenyl diphosphate => trans,trans-Farnesyl diphosphate. Geranyl diphosphate + Isopentenyl diphosphate <=> Diphosphate + trans,trans-Farnesyl diphosphate (R02003, EC 2.5.1.10). Catalysed by geranylgeranyl diphosphate synthase, type II: KUIN1_06170.
3) trans,trans-Farnesyl diphosphate + Isopentenyl diphosphate => Geranylgeranyl diphosphate. trans,trans-Farnesyl diphosphate + Isopentenyl diphosphate <=> Diphosphate + Geranylgeranyl diphosphate (R02061, EC 2.5.1.29). Catalysed by geranylgeranyl diphosphate synthase, type II: KUIN1_06170.

## Further reactions
- Acetyl-CoA <=> Acetoacetyl-CoA. 2 Acetyl-CoA <=> CoA + Acetoacetyl-CoA (R00238, EC 2.3.1.9). Catalysed by acetyl-CoA C-acetyltransferase: KUIN1_27170, KUIN1_29500, KUIN1_06600, KUIN1_08390.
- trans-Anhydromevalonate 5-phosphate => Isopentenyl phosphate. trans-Anhydromevalonate 5-phosphate <=> Isopentenyl phosphate + CO2 (R12895, EC 4.1.1.126). Catalysed by flavin prenyltransferase: ubiX (KUIN1_06450).
- 1-Hydroxy-2-methyl-2-butenyl 4-diphosphate => Dimethylallyl diphosphate. Dimethylallyl diphosphate + 2 Oxidized ferredoxin + H2O <=> 1-Hydroxy-2-methyl-2-butenyl 4-diphosphate + 2 Reduced ferredoxin + 2 H+ (R08210, EC 1.17.7.4). Catalysed by 4-hydroxy-3-methylbut-2-en-1-yl diphosphate reductase: ispH.
- trans,trans-Farnesyl diphosphate => di-trans,poly-cis-Undecaprenyl diphosphate. trans,trans-Farnesyl diphosphate + 8 Isopentenyl diphosphate <=> di-trans,poly-cis-Undecaprenyl diphosphate + 8 Diphosphate (R06447, EC 2.5.1.31). Catalysed by undecaprenyl diphosphate synthase: uppS (KUIN1_14300).
- trans,trans-Farnesyl diphosphate => all-trans-Octaprenyl diphosphate. trans,trans-Farnesyl diphosphate + 5 Isopentenyl diphosphate <=> all-trans-Octaprenyl diphosphate + 5 Diphosphate (R09248, EC 2.5.1.90). Catalysed by octaprenyl-diphosphate synthase: KUIN1_07130.
